A KEGG organism pathway
Organism: Mesomycoplasma bovoculi (Prokaryotes > Bacteria > Mycoplasmatota > Mesomycoplasma)
The steps and any description are KEGG's general ones. This genome's genes are matched to them by orthology.

Reactions
* Glycine <=> L-Serine. 5,10-Methylenetetrahydrofolate + Glycine + H2O <=> Tetrahydrofolate + L-Serine (R00945, EC 2.1.2.1). Catalysed by glycine hydroxymethyltransferase: glyA (MYB_02375).
* Glycine <=> Ammonia. Glycine + Tetrahydrofolate + NAD+ <=> 5,10-Methylenetetrahydrofolate + Ammonia + CO2 + NADH + H+ (R01221, EC 1.4.1.27). Catalysed by dihydrolipoyl dehydrogenase: MYB_00280, pdhD (MYB_01370).
* 5-Amino-6-(5'-phospho-D-ribitylamino)uracil <=> 5-Amino-6-(1-D-ribitylamino)uracil. 5-Amino-6-(5'-phospho-D-ribitylamino)uracil + H2O <=> 5-Amino-6-(1-D-ribitylamino)uracil + Orthophosphate (R07280, EC 3.1.3.104). Catalysed by 5-amino-6-(5-phospho-D-ribitylamino)uracil phosphatase: MYB_01165.
* Riboflavin <=> FMN. ATP + Riboflavin <=> ADP + FMN (R00549, EC 2.7.1.26). Catalysed by riboflavin kinase / FMN adenylyltransferase: MYB_00335.
* FMN <=> FAD. ATP + FMN <=> Diphosphate + FAD (R00161, EC 2.7.7.2). Catalysed by riboflavin kinase / FMN adenylyltransferase: MYB_00335.
* D-Fructose 6-phosphate <=> D-Mannose 6-phosphate. D-Mannose 6-phosphate <=> D-Fructose 6-phosphate (R00772, EC 5.3.1.8). Catalysed by mannose-6-phosphate isomerase: MYB_01895.
* Anthraniloyl-CoA <=> 2-Methylquinolin-4-ol. Anthraniloyl-CoA + 2 Malonyl-CoA <=> 2-Methylquinolin-4-ol + 3 CO2 + 3 CoA (R12049, EC 2.3.1.-). Catalysed by acyl carrier protein: acpP (MYB_00375).
* L-Methionine <=> S-Adenosyl-L-methionine. Orthophosphate + Diphosphate + S-Adenosyl-L-methionine <=> ATP + L-Methionine + H2O (R00177, EC 2.5.1.6). Catalysed by S-adenosylmethionine synthetase: metK (MYB_00865).
* Pyruvate <=> Phosphoenolpyruvate. ATP + Pyruvate <=> ADP + Phosphoenolpyruvate (R00200, EC 2.7.1.40). Catalysed by pyruvate kinase: pyk (MYB_00610).
* Pyruvate <=> Acetyl-CoA. Pyruvate + CoA + NAD+ <=> Acetyl-CoA + CO2 + NADH + H+ (R00209, EC 1.2.1.104). Catalysed by pyruvate dehydrogenase E1 component subunit alpha: pdhA (MYB_01355); pyruvate dehydrogenase E1 component subunit beta: pdhB (MYB_01360); dihydrolipoyl dehydrogenase: MYB_00280, pdhD; pyruvate dehydrogenase E2 component (dihydrolipoyllysine-residue acetyltransferase): pdhC (MYB_01365).
* 2-Oxoglutarate <=> Succinyl-CoA. 2-Oxoglutarate + CoA + NAD+ <=> Succinyl-CoA + CO2 + NADH + H+ (R08549, EC 1.2.1.105). Catalysed by dihydrolipoyl dehydrogenase: MYB_00280, pdhD.
* 3-Phospho-D-glycerate <=> 3-Phospho-D-glyceroyl phosphate. ATP + 3-Phospho-D-glycerate <=> ADP + 3-Phospho-D-glyceroyl phosphate (R01512, EC 2.7.2.3). Catalysed by phosphoglycerate kinase: pgk (MYB_01010).
* 2-Phospho-D-glycerate <=> Phosphoenolpyruvate. 2-Phospho-D-glycerate <=> Phosphoenolpyruvate + H2O (R00658, EC 4.2.1.11). Catalysed by enolase 1/2/3: eno (MYB_02405).
* 2-Phospho-D-glycerate <=> 3-Phospho-D-glycerate (R01518, EC 5.4.2.12). Catalysed by 2,3-bisphosphoglycerate-independent phosphoglycerate mutase: gpmI (MYB_02870).
* ATP + Glycerol <=> ADP + sn-Glycerol 3-phosphate (R00847, EC 2.7.1.30). Catalysed by glycerol kinase: glpK (MYB_02615).
* Phosphatidate <=> CDP-diacylglycerol. CTP + Phosphatidate <=> Diphosphate + CDP-diacylglycerol (R01799, EC 2.7.7.41). Catalysed by phosphatidate cytidylyltransferase: cdsA (MYB_02845).
* Phosphatidate <=> 1-Acyl-sn-glycerol 3-phosphate. Phosphatidate + CoA <=> 1-Acyl-sn-glycerol 3-phosphate + Acyl-CoA (R02241, EC 2.3.1.51). Catalysed by 1-acyl-sn-glycerol-3-phosphate acyltransferase: plsC (MYB_02120).
* sn-Glycerol 3-phosphate <=> 1-Acyl-sn-glycerol 3-phosphate. Acyl phosphate + sn-Glycerol 3-phosphate <=> 1-Acyl-sn-glycerol 3-phosphate + Orthophosphate (R12241, EC 2.3.1.275). Catalysed by acyl phosphate:glycerol-3-phosphate acyltransferase: plsY (MYB_00635).
* D-Ribulose 5-phosphate <=> D-Xylulose 5-phosphate (R01529, EC 5.1.3.1). Catalysed by ribulose-phosphate 3-epimerase: rpe (MYB_00660).
* D-Fructose 6-phosphate <=> D-Fructose 1,6-bisphosphate. ATP + D-Fructose 6-phosphate <=> ADP + D-Fructose 1,6-bisphosphate (R00756, EC 2.7.1.11). Catalysed by 6-phosphofructokinase 1: pfkA (MYB_01235).
* D-Fructose 1,6-bisphosphate <=> Glycerone phosphate + D-Glyceraldehyde 3-phosphate (R01068, EC 4.1.2.13). Catalysed by fructose-bisphosphate aldolase, class II: fba (MYB_00515).
* D-Glyceraldehyde 3-phosphate <=> Glycerone phosphate (R01015, EC 5.3.1.1). Catalysed by triosephosphate isomerase (TIM): tpiA (MYB_01135).
* D-Glyceraldehyde 3-phosphate <=> 3-Phospho-D-glyceroyl phosphate. D-Glyceraldehyde 3-phosphate + Orthophosphate + NAD+ <=> 3-Phospho-D-glyceroyl phosphate + NADH + H+ (R01061, EC 1.2.1.12). Catalysed by glyceraldehyde 3-phosphate dehydrogenase (phosphorylating): gap (MYB_00880).
* D-Glyceraldehyde 3-phosphate + D-Fructose 6-phosphate <=> D-Erythrose 4-phosphate + D-Xylulose 5-phosphate. D-Fructose 6-phosphate + D-Glyceraldehyde 3-phosphate <=> D-Erythrose 4-phosphate + D-Xylulose 5-phosphate (R01067, EC 2.2.1.1). Catalysed by transketolase: tkt (MYB_01250).
* D-Glyceraldehyde 3-phosphate + Sedoheptulose 7-phosphate <=> D-Xylulose 5-phosphate + D-Ribose 5-phosphate. Sedoheptulose 7-phosphate + D-Glyceraldehyde 3-phosphate <=> D-Ribose 5-phosphate + D-Xylulose 5-phosphate (R01641, EC 2.2.1.1). Catalysed by transketolase: tkt.
* D-Ribose 5-phosphate <=> 5-Phospho-alpha-D-ribose 1-diphosphate. ATP + D-Ribose 5-phosphate <=> AMP + 5-Phospho-alpha-D-ribose 1-diphosphate (R01049, EC 2.7.6.1). Catalysed by ribose-phosphate pyrophosphokinase: prs (MYB_00205).
* D-Ribose 5-phosphate <=> D-Ribulose 5-phosphate (R01056, EC 5.3.1.6). Catalysed by ribose 5-phosphate isomerase B: rpiB (MYB_00285).
* 2-Oxoadipate <=> Glutaryl-CoA. 2-Oxoadipate + CoA + NAD+ <=> Glutaryl-CoA + CO2 + NADH + H+ (R01933, EC 1.2.1.-). Catalysed by dihydrolipoyl dehydrogenase: MYB_00280, pdhD.
* D-Glucose 1-phosphate <=> alpha-D-Glucose 6-phosphate (R00959, EC 5.4.2.2). Catalysed by phosphoglucomutase: manB (MYB_02415).
* alpha-D-Glucose 6-phosphate <=> beta-D-Glucose 6-phosphate (R02739, EC 5.3.1.9). Catalysed by glucose-6-phosphate isomerase: pgiB (MYB_02830).
* alpha-D-Glucose 6-phosphate <=> beta-D-Fructose 6-phosphate (R02740, EC 5.3.1.9). Catalysed by glucose-6-phosphate isomerase: pgiB.
* alpha-D-Glucose 6-phosphate <=> D-Fructose 6-phosphate (R13199, EC 5.3.1.9). Catalysed by glucose-6-phosphate isomerase: pgiB.
* D-Glucose 1-phosphate <=> D-Glucose 6-phosphate (R08639, EC 5.4.2.2). Catalysed by phosphoglucomutase: manB.
* D-Glucose 6-phosphate <=> D-Fructose 6-phosphate (R00771, EC 5.3.1.9). Catalysed by glucose-6-phosphate isomerase: pgiB.
* Aminofructose 6-phosphate <=> Iminoerythrose 4-phosphate. Aminofructose 6-phosphate + D-Ribose 5-phosphate <=> Iminoerythrose 4-phosphate + Sedoheptulose 7-phosphate (R06590, EC 2.2.1.1). Catalysed by transketolase: tkt.
* AMP <=> ADP. ATP + AMP <=> 2 ADP (R00127, EC 2.7.4.3). Catalysed by adenylate kinase: adk (MYB_01585).
* Xanthosine 5'-phosphate <=> Xanthine. Xanthosine 5'-phosphate + Diphosphate <=> Xanthine + 5-Phospho-alpha-D-ribose 1-diphosphate (R02142, EC 2.4.2.8). Catalysed by hypoxanthine phosphoribosyltransferase: hpt (MYB_02480).
* Xanthosine <=> Xanthine. Xanthosine + Orthophosphate <=> Xanthine + alpha-D-Ribose 1-phosphate (R02297, EC 2.4.2.1). Catalysed by purine-nucleoside phosphorylase: deoD (MYB_01535).
* (S)-Lactate <=> Pyruvate. (S)-Lactate + NAD+ <=> Pyruvate + NADH + H+ (R00703, EC 1.1.1.27). Catalysed by L-lactate dehydrogenase: MYB_00275, ldh (MYB_01160).
* Apo-[acyl-carrier protein] <=> Acyl-carrier protein. CoA + Apo-[acyl-carrier protein] <=> Adenosine 3',5'-bisphosphate + Acyl-carrier protein (R01625, EC 2.7.8.7). Catalysed by holo-[acyl-carrier protein] synthase: acpS (MYB_02115).
* UDP-glucose <=> D-Glucose 1-phosphate. UTP + D-Glucose 1-phosphate <=> Diphosphate + UDP-glucose (R00289, EC 2.7.7.9). Catalysed by UTP--glucose-1-phosphate uridylyltransferase: gtaB (MYB_02000).
* Enzyme N6-(dihydrolipoyl)lysine + NAD+ <=> Enzyme N6-(lipoyl)lysine + NADH + H+ (R07618, EC 1.8.1.4). Catalysed by dihydrolipoyl dehydrogenase: MYB_00280, pdhD.

Other genes on the map
* plsX (MYB_01420): phosphate acyltransferase [K03621; EC 2.3.1.274]

The pathway described above: Biosynthesis of secondary metabolites - Mesomycoplasma bovoculi
KEGG pathway mbc01110
Class: Pathway map
